# Sphingolipid metabolism - Salmonella enterica subsp. enterica serovar Paratyphi A AKU12601
KEGG pathway sek00600
Organism: Salmonella enterica subsp. enterica serovar Paratyphi A AKU12601 (Prokaryotes > Bacteria > Enterobacteria > Salmonella)
Projected from a reference pathway through KEGG orthologs, so not all of it need apply to this organism.
Class: Metabolism > Lipid metabolism

[Reactions]
Digalactosylceramide => Galactosylceramide. Digalactosylceramide + H2O <=> Galactosylceramide + D-Galactose (R04019, EC 3.2.1.22). Catalysed by alpha-galactosidase: SSPA3823.
alpha-D-Galactosyl-(1->4)-beta-D-galactosyl-(1->4)-beta-D-glucosyl-(1<->1)-ceramide => Lactosylceramide. alpha-D-Galactosyl-(1->4)-beta-D-galactosyl-(1->4)-beta-D-glucosyl-(1<->1)-ceramide + H2O <=> D-Galactose + Lactosylceramide (R03618, EC 3.2.1.22). Catalysed by alpha-galactosidase: SSPA3823.
